Biotin metabolism in Chlamydomonas reinhardtii
Subsystem of Chlamydomonas_reinhardtii_SEED_model (dengxiao01/model_contorl), a genome-scale metabolic model of Chlamydomonas reinhardtii. It holds 3 reactions and 2 genes.
The model file names no subsystems; reactions are grouped by the subsystem or pathway that their identifiers have in BiGG, VMH, KEGG or MetaCyc, so a group may be only a fragment of its pathway.

1. 6 Carboxyhexanoyl CoA L alanine C carboxyhexanoyltransferase decarboxylating, EC 2.3.1.47
   L-Alanine + H+ + Pimeloyl-CoA => CoA + CO2 + 8-Amino-7-oxononanoate  (cytosol_0)
   Genes: Cre17.g733650.t1.1

2. S-Adenosyl-L-methionine:8-amino-7-oxononanoate aminotransferase, EC 2.6.1.62
   S-Adenosyl-L-methionine + 8-Amino-7-oxononanoate <=> 7-8-Diaminononanoate + S-Adenosyl-4-methylthio-2-oxobutanoate  (mitochondria_0)
   Genes: Cre06.g277200.t1.2

3. 7,8-Diaminononanoate:carbon-dioxide cyclo-ligase, EC 6.3.3.3
   ATP + CO2 + 7-8-Diaminononanoate => ADP + Phosphate + 3 H+ + Dethiobiotin  (mitochondria_0)
   Genes: Cre06.g277200.t1.2